Aflatoxin biosynthesis in Synechococcus sp. (strain JA-3-3Ab)
Subsystem of Path2Models BMID000000140796, a genome-scale metabolic model of Synechococcus sp. (strain JA-3-3Ab). It holds 1 reaction and 4 genes.
The model assigns no subsystems; reactions are grouped by the KEGG pathway of their KEGG reaction, so a group may be only a fragment of its pathway. Arrows are two-way because the pipeline did not curate directions.

reaction | equation | compartment | EC | gene rule | PMID
MNXR358_i: Acetyl-CoA:carbon-dioxide ligase (ADP-forming) | H(+) + malonyl-CoA(5-) + ADP + phosphate <=> acetyl-CoA(4-) + ATP + bicarbonate | intracellular | 6.4.1.2 | CYA_0852 or CYA_1271 or CYA_2104 or CYA_2152 | -